One subsystem of Btheta (Unsaif/metabolic_modelling_advancements), a genome-scale metabolic model of Bacteroides thetaiotaomicron: 3 reactions and 1 gene.
The model file names no subsystems; reactions are grouped by the subsystem or pathway that their identifiers have in BiGG, VMH, KEGG or MetaCyc, so a group may be only a fragment of its pathway.

1. Mannase
   H2O + Mannotetraose => D-Mannose + Mannotriose (beta-1,4)  (cytosol)
   Genes: NP_809371.1

2. Mannase
   H2O + Mannotriose (beta-1,4) => D-Mannose + Mannobiose (beta-1,4)  (cytosol)
   Genes: NP_809371.1

3. Mannase
   H2O + Mannobiose (beta-1,4) => 2 D-Mannose  (cytosol)
   Genes: NP_809371.1

Subsystem: Mannan Metabolism